Fructose and mannose metabolism in Lacticaseibacillus casei
Subsystem of Lactobacillus casei Lpc-37 (Tjmoutinho/Lactobacillus), a genome-scale metabolic model of Lacticaseibacillus casei. It holds 8 reactions and 12 genes.
The model file names no subsystems; reactions are grouped by the subsystem or pathway that their identifiers have in BiGG, VMH, KEGG or MetaCyc, so a group may be only a fragment of its pathway.

1. rxn02313, EC 1.1.1.-
   NADPH + H+ + L-Sorbose 1P <-> NADP + Sorbitol 6-phosphate  (cytosol)
   Genes: 1051656_._3_._peg_._226

2. D-sorbitol-6-phosphate:NAD 2-oxidoreductase, EC 1.1.1.140
   NAD + Sorbitol 6-phosphate <-> NADH + H+ + D-fructose-6-phosphate  (cytosol)
   Genes: 1051656_._3_._peg_._215 or 1051656_._3_._peg_._215

3. ATP:6-deoxy-L-galactose 1-phosphotransferase, EC 2.7.1.52
   ATP + L-Fucose <-> ADP + H+ + L-Fucose 1-phosphate  (cytosol)
   Genes: 1051656_._3_._peg_._1328

4. ATP:D-fructose 1-phosphotransferase, EC 2.7.1.3
   ATP + D-Fructose <-> ADP + H+ + D-fructose-1-phosphate  (cytosol)
   Genes: 1051656_._3_._peg_._2687

5. ATP:D-fructose-1-phosphate 6-phosphotransferase, EC 2.7.1.56
   ATP + D-fructose-1-phosphate <-> ADP + H+ + D-fructose-1,6-bisphosphate  (cytosol)
   Genes: ((1051656_._3_._peg_._1984 or 1051656_._3_._peg_._2431) and 1051656_._3_._peg_._1328) or 1051656_._3_._peg_._2419

6. D-Fructose 1-phosphate D-glyceraldehyde-3-phosphate-lyase, EC 4.1.2.13
   D-fructose-1-phosphate <-> Glycerone-phosphate + D-Glyceraldehyde  (cytosol)
   Genes: 1051656_._3_._peg_._1817 or 1051656_._3_._peg_._491

7. L-Rhamnulose-1-phosphate lactaldehyde-lyase, EC 4.1.2.19
   L-Rhamnulose 1-phosphate <-> Glycerone-phosphate + L-Lactaldehyde  (cytosol)
   Genes: 1051656_._3_._peg_._1695 or 1051656_._3_._peg_._273

8. D-Mannose 6-phosphate 1,6-phosphomutase, EC 5.4.2.8
   D-mannose-6-phosphate <-> D-Mannose1-phosphate  (cytosol)
   Genes: 1051656_._3_._peg_._938